Glycerophospholipid metabolism in Clostridium acetobutylicum ATCC 824
Subsystem of ClAceto2 (MartinsMednis/ModeRator), a genome-scale metabolic model of Clostridium acetobutylicum ATCC 824. It holds 9 reactions and 6 genes.

1. CTP:phosphatidate cytidyltransferase (R01799), EC 2.7.7.41
   CTP + 1,2-didodecanoyl-sn-glycerol 3-phosphate ⇌ Diphosphate + CDP-diacylglycerol  (cytoplasm)
   Genes: CAC1792

2. CDP-diacylglycerol:sn-glycerol-3-phosphate 3-phosphatidyltransferase (R01801), EC 2.7.8.5
   sn-Glycerol 3-phosphate + CDP-diacylglycerol ⇌ CMP + Phosphatidylglycerophosphate (didodecanoyl, n-C12:0)  (cytoplasm)
   Genes: CAC1814|CAC3596

3. Phosphatidylglycerophosphate phosphohydrolase (R02029), EC 3.1.3.27
   H2O + 0.47 H+ + Phosphatidylglycerophosphate (didodecanoyl, n-C12:0) ⇌ Orthophosphate + Phosphatidylglycerol (didodecanoyl, n-C12:0)  (cytoplasm)
   Genes: Unassigned

4. CDP-diacylglycerol:phosphatidylglycerol 3-phosphatidyltransferase (R02030), EC 2.7.8.-
   CDP-diacylglycerol + Phosphatidylglycerol (didodecanoyl, n-C12:0) ⇌ CMP + cardiolipin (tetradodecanoyl, n-C12:0)  (cytoplasm)
   Genes: CAC2875|CAC3316

5. S-adenosyl-L-methionine:rRNA (guanine-N2-)-methyltransferase (R07234)
   L-Lysine + Phosphatidylglycerol (didodecanoyl, n-C12:0) ⇌ H2O + 3-Phosphatidyl-1'-(3'-O-L-lysyl)glycerol  (cytoplasm)
   Genes: Unassigned

6. sn-Glycerol-3-phosphate:NADP+ 2-oxidoreductase (R00844), EC 1.1.1.94
   NADP+ + sn-Glycerol 3-phosphate ⇌ NADPH + 1.11 H+ + Glycerone phosphate  (cytoplasm)
   Genes: CAC1712

7. sn-Glycerol-3-phosphate:(acceptor) 2-oxidoreductase (R00848), EC 1.1.99.5
   FAD + 0.37 H+ + sn-Glycerol 3-phosphate ⇌ Glycerone phosphate + FADH2  (cytoplasm)
   Genes: CAC1322

8. CDPglycerol phosphoglycerohydrolase (R00855), EC 3.6.1.16
   H2O + CDP-glycerol → CMP + 1.6 H+ + sn-Glycerol 3-phosphate  (cytoplasm)
   Genes: Unassigned

9. CTP:sn-glycerol-3-phosphate cytidylyltransferase (R00856), EC 2.7.7.39
   CTP + 0.38 H+ + sn-Glycerol 3-phosphate ⇌ Diphosphate + CDP-glycerol  (cytoplasm)
   Genes: Unassigned